Transport in an organism or community that the file does not name (part 2 of 3)
Subsystem of model_updatedBiggDatabase (BioSystemsUM/bit-analysis), a genome-scale metabolic model of an organism or community that the file does not name. It holds 533 reactions and 58 genes.
The model file names no subsystems; reactions are grouped by the subsystem or pathway that their identifiers have in BiGG, VMH, KEGG or MetaCyc, so a group may be only a fragment of its pathway.

174. 3ump_e⇌ (EX_3ump_e__cytop)
   3ump e 3 UMP C9H11N2O9P [extracellular space] => 3ump_e_3 UMP C9H11N2O9P_C9H11N2O9P [outside]

175. L alagly e⇌ (EX_L_alagly_e__cytop)
   L alagly e L alanylglycine C5H10N2O3 [extracellular space] => L_alagly_e_L alanylglycine C5H10N2O3_C5H10N2O3 [outside]

176. atp c+h2o c+ppat e→adp c+h c+pi c+ppat c (PPATabc__cytop)
   atp c ATP C10H12N5O13P3 [cytosol] + h2o c H2O H2O [cytosol] + ppat e Phosphonate [extracellular space] => pi c Phosphate [cytosol] + adp c ADP C10H12N5O10P2 [cytosol] + h c H+ [cytosol] + ppat c Phosphonate [cytosol]
   Genes: NP_216361 or YP_177727 or NP_216112 or NP_218185

177. fe3_e⇌ (EX_fe3_e__cytop)
   fe3 e Iron (Fe3+) [extracellular space] <=> fe3_e_Iron (Fe3+)_Fe [outside]

178. atp c+h2o c+gly pro L e→adp c+h c+pi c+gly pro L c (DIPEPabc14__cytop)
   gly pro L e Gly pro L C7H12N2O3 [extracellular space] + atp c ATP C10H12N5O13P3 [cytosol] + h2o c H2O H2O [cytosol] => pi c Phosphate [cytosol] + adp c ADP C10H12N5O10P2 [cytosol] + h c H+ [cytosol] + gly pro L c Gly pro L C7H12N2O3 [cytosol]

179. istnt_e⇌ (EX_istnt_e__cytop)
   istnt e Isethionate C2H5O4S [extracellular space] => istnt_e_Isethionate C2H5O4S_C2H5O4S [outside]

180. atp c+h2o c+gly asn L e→adp c+h c+pi c+gly asn L c (DIPEPabc8__cytop)
   gly asn L e Gly asn L C6H11N3O4 [extracellular space] + atp c ATP C10H12N5O13P3 [cytosol] + h2o c H2O H2O [cytosol] => pi c Phosphate [cytosol] + gly asn L c Gly asn L C6H11N3O4 [cytosol] + adp c ADP C10H12N5O10P2 [cytosol] + h c H+ [cytosol]

181. atp c+h2o c+gbbtn e→adp c+gbbtn c+h c+pi c (GBBTNabc__cytop)
   gbbtn e Gamma-butyrobetaine [extracellular space] + atp c ATP C10H12N5O13P3 [cytosol] + h2o c H2O H2O [cytosol] => gbbtn c Gamma-butyrobetaine [cytosol] + pi c Phosphate [cytosol] + adp c ADP C10H12N5O10P2 [cytosol] + h c H+ [cytosol]

182. thiog_e⇌ (EX_thiog_e__cytop)
   thiog e Thioglycolate C2H3O2S [extracellular space] => thiog_e_Thioglycolate C2H3O2S_C2H3O2S [outside]

183. metox_e⇌ (EX_metox_e__cytop)
   metox e L Methionine S oxide C5H11NO3S [extracellular space] => metox_e_L Methionine S oxide C5H11NO3S_C5H11NO3S [outside]

184. nadp c⇌nadp h (NADPth__cytop)
   nadp c Nicotinamide adenine dinucleotide phosphate [cytosol] <=> nadp h Nicotinamide adenine dinucleotide phosphate [chloroplast]

185. glyc3p_e⇌ (EX_glyc3p_e__cytop)
   glyc3p e Glycerol 3-phosphate [extracellular space] => glyc3p_e_Glycerol 3-phosphate_C3H7O6P [outside]

186. arachd_e⇌ (EX_arachd_e__cytop)
   arachd e Arachidonic acid [extracellular space] <=> arachd_e_Arachidonic acid_C20H31O2 [outside]

187. arbt_e⇌ (EX_arbt_e__cytop)
   arbt e Arbutin C12H16O7 [extracellular space] => arbt_e_Arbutin C12H16O7_C12H16O7 [outside]

188. atp c+h2o c+mobd e→adp c+h c+mobd c+pi c (MOBDabc__cytop), EC 3.6.3.29
   mobd e Molybdate [extracellular space] + atp c ATP C10H12N5O13P3 [cytosol] + h2o c H2O H2O [cytosol] => pi c Phosphate [cytosol] + adp c ADP C10H12N5O10P2 [cytosol] + h c H+ [cytosol] + mobd c Molybdate [cytosol]

189. djenk_e⇌ (EX_djenk_e__cytop)
   djenk e Djenkolate C7H14N2O4S2 [extracellular space] => djenk_e_Djenkolate C7H14N2O4S2_C7H14N2O4S2 [outside]

190. starch_e⇌ (EX_starch_e__cytop)
   starch e Starch C12H20O10 [extracellular space] => starch_e_Starch C12H20O10_C12H20O10 [outside]

191. atp c+h2o c+ala L gln L e→adp c+h c+pi c+ala L gln L c (DIPEPabc2__cytop)
   ala L gln L e Ala Gln C8H15N3O4 [extracellular space] + atp c ATP C10H12N5O13P3 [cytosol] + h2o c H2O H2O [cytosol] => pi c Phosphate [cytosol] + adp c ADP C10H12N5O10P2 [cytosol] + h c H+ [cytosol] + ala L gln L c Ala Gln C8H15N3O4 [cytosol]

192. dag pf 18 2 16 0 c⇌dag pf 18 2 16 0 g (dag_pf_18_2_16_0tg__cytop)
   dag pf 18 2 16 0 c Diacylglycerol(plasmodium,C18:2,C16:0) [cytosol] <=> dag pf 18 2 16 0 g Diacylglycerol(plasmodium,C18:2,C16:0) [golgi apparatus]

193. octdp c⇌octdp m (OCTDPtm__cytop)
   octdp c All-trans-Octaprenyl diphosphate [cytosol] <=> octdp m All-trans-Octaprenyl diphosphate [mitochondria]

194. dag pf 18 1 16 0 c⇌dag pf 18 1 16 0 g (dag_pf_18_1_16_0tg__cytop)
   dag pf 18 1 16 0 c Diacylglycerol(plasmodium,C18:1,C16:0) [cytosol] <=> dag pf 18 1 16 0 g Diacylglycerol(plasmodium,C18:1,C16:0) [golgi apparatus]

195. ppa_e⇌ (EX_ppa_e__cytop)
   ppa e Propionate (n-C3:0) [extracellular space] => ppa_e_Propionate (n-C3:0)_C3H5O2 [outside]

196. cpppg3 c⇌cpppg3 h (CPPPG3t_h__cytop)
   cpppg3 c Coproporphyrinogen III [cytosol] <=> cpppg3 h Coproporphyrinogen III [chloroplast]

197. acgam c⇌acgam e (ACGAtex_1__cytop)
   acgam c N-Acetyl-D-glucosamine [cytosol] <=> acgam e N-Acetyl-D-glucosamine [extracellular space]

198. crm pf 18 1 18 0 g⇌crm pf 18 1 18 0 c (CERpfT1gt_18_1_18_0__cytop)
   crm pf 18 1 18 0 g N-(octadecanoyl)-sphing-4-enine [golgi apparatus] <=> crm pf 18 1 18 0 c N-(octadecanoyl)-sphing-4-enine [cytosol]

199. no3 m⇌no3 c (NO3tmt__cytop)
   no3 m Nitrate [mitochondria] <=> no3 c Nitrate [cytosol]

200. dol12manp c→dol12manp r (DOL12MANPter__cytop)
   dol12manp c Dolichylphosphate(12subunits)D-mannose [cytosol] => dol12manp r Dolichylphosphate(12subunits)D-mannose [endoplasmic reticulum]

201. pchol pf 16 0 18 0 c⇌pchol pf 16 0 18 0 g (pchol_pf_16_0_18_0tg__cytop)
   pchol pf 16 0 18 0 c Phosphatidyl choline(plasmodium,C16:0,C18:0) [cytosol] <=> pchol pf 16 0 18 0 g Phosphatidyl choline(plasmodium,C16:0,C18:0) [golgi apparatus]

202. nadph h⇌nadph c (NADPHth__cytop)
   nadph h Nicotinamide adenine dinucleotide phosphate - reduced [chloroplast] <=> nadph c Nicotinamide adenine dinucleotide phosphate - reduced [cytosol]

203. dpcoa h⇌dpcoa c (DPCOAtc__cytop)
   dpcoa h Dephospho-CoA [chloroplast] <=> dpcoa c Dephospho-CoA [cytosol]

204. sucr_e⇌ (EX_sucr_e__cytop)
   sucr e Sucrose C12H22O11 [extracellular space] => sucr_e_Sucrose C12H22O11_C12H22O11 [outside]

205. 2pg_e⇌ (EX_2pg_e__cytop)
   2pg e D-Glycerate 2-phosphate [extracellular space] => 2pg_e_D-Glycerate 2-phosphate_C3H4O7P [outside]

206. h2o e⇌h2o c (H2Ot__cytop)
   h2o e H2O H2O [extracellular space] <=> h2o c H2O H2O [cytosol]

207. atp c+h2o c+g3p e→adp c+h c+pi c+sng3p c (G3Pabc__cytop)
   g3p e Glyceraldehyde 3-phosphate [extracellular space] + atp c ATP C10H12N5O13P3 [cytosol] + h2o c H2O H2O [cytosol] => pi c Phosphate [cytosol] + adp c ADP C10H12N5O10P2 [cytosol] + h c H+ [cytosol] + sng3p c Sn-glycerol-3-phosphate [cytosol]
   Genes: NP_214690 and YP_177707 and NP_218174 and NP_217161 and NP_218383 and NP_215788 and NP_215715 and NP_217914 and NP_218254 and NP_216073 and NP_217370 and NP_217173

208. raffin_e⇌ (EX_raffin_e__cytop)
   raffin e Raffinose C18H32O16 [extracellular space] => raffin_e_Raffinose C18H32O16_C18H32O16 [outside]

209. Hb e→Hb l (Hbt__cytop)
   Hb e Hemoglobin [extracellular space] => Hb l Hemoglobin [lysosome]

210. orn e⇌orn c (ORNt__cytop)
   orn e Ornithine [extracellular space] <=> orn c Ornithine [cytosol]

211. atp c+h2o c+ferrich e→adp c+h c+pi c+ferrich c (FERRICHabc__cytop)
   ferrich_e_Ferrichrome C24H38FeN9O11 [extracellular space] + atp c ATP C10H12N5O13P3 [cytosol] + h2o c H2O H2O [cytosol] => pi c Phosphate [cytosol] + adp c ADP C10H12N5O10P2 [cytosol] + h c H+ [cytosol] + ferrich_c_Ferrichrome C24H38FeN9O11 [cytosol]

212. atp c+h2o c+chols e→adp c+h c+pi c+chols c (CHOLSabc_1__cytop)
   chols e Choline sulfate [extracellular space] + atp c ATP C10H12N5O13P3 [cytosol] + h2o c H2O H2O [cytosol] => pi c Phosphate [cytosol] + adp c ADP C10H12N5O10P2 [cytosol] + h c H+ [cytosol] + chols c Choline sulfate [cytosol]

213. atp c+h2o c+trp L e→adp c+h c+pi c+trp L c (TRPabc__cytop)
   trp L e L-Tryptophan [extracellular space] + atp c ATP C10H12N5O13P3 [cytosol] + h2o c H2O H2O [cytosol] => pi c Phosphate [cytosol] + adp c ADP C10H12N5O10P2 [cytosol] + h c H+ [cytosol] + trp L c L-Tryptophan [cytosol]
   Genes: NP_216361 or YP_177727 or NP_216112 or NP_218185

214. eths_e⇌ (EX_eths_e__cytop)
   eths e Ethanesulfonate C2H5O3S [extracellular space] => eths_e_Ethanesulfonate C2H5O3S_C2H5O3S [outside]

215. gthox e⇌gthox c (GTHOXti__cytop)
   gthox e Oxidized glutathione [extracellular space] <=> gthox c Oxidized glutathione [cytosol]

216. gthox c⇌gthox m (GTHOXtm__cytop)
   gthox c Oxidized glutathione [cytosol] <=> gthox m Oxidized glutathione [mitochondria]

217. gly asp L e⇌ (EX_gly_asp__L_e__cytop)
   gly asp L e Gly asp L C6H9N2O5 [extracellular space] => gly_asp__L_e_Gly asp L C6H9N2O5_C6H9N2O5 [outside]

218. dextrin_e⇌ (EX_dextrin_e__cytop)
   dextrin e Dextrin C12H20O10 [extracellular space] => dextrin_e_Dextrin C12H20O10_C12H20O10 [outside]

219. lanth_e⇌ (EX_lanth_e__cytop)
   lanth e Lanthionine C6H12N2O4S [extracellular space] => lanth_e_Lanthionine C6H12N2O4S_C6H12N2O4S [outside]

220. ahcys h⇌ahcys c (AHCYSt_c__cytop)
   ahcys h S-Adenosyl-L-homocysteine [chloroplast] <=> ahcys c S-Adenosyl-L-homocysteine [cytosol]

221. ahcys c⇌ahcys g (AHCYStg__cytop)
   ahcys c S-Adenosyl-L-homocysteine [cytosol] <=> ahcys g S-Adenosyl-L-homocysteine [golgi apparatus]

222. ahcys c⇌ahcys m (AHCYStm__cytop)
   ahcys c S-Adenosyl-L-homocysteine [cytosol] <=> ahcys m S-Adenosyl-L-homocysteine [mitochondria]

223. pchol pf 16 0 16 0 c⇌pchol pf 16 0 16 0 g (pchol_pf_16_0_16_0tg__cytop)
   pchol pf 16 0 16 0 c Phosphatidyl choline(plasmodium,C16:0,C16:0) [cytosol] <=> pchol pf 16 0 16 0 g Phosphatidyl choline(plasmodium,C16:0,C16:0) [golgi apparatus]

224. chols_e⇌ (EX_chols_e__cytop)
   chols e Choline sulfate [extracellular space] => chols_e_Choline sulfate_C5H13NO4S [outside]

225. hdca_e⇌ (EX_hdca_e__cytop)
   hdca e Hexadecanoate (n-C16:0) [extracellular space] => hdca_e_Hexadecanoate (n-C16:0)_C16H31O2 [outside] Closed in the default model.

226. atp c+h2o c+sula e→adp c+h c+pi c+sula c (SULAabc__cytop)
   sula e Sulfoacetate C2H2O5S [extracellular space] + atp c ATP C10H12N5O13P3 [cytosol] + h2o c H2O H2O [cytosol] => pi c Phosphate [cytosol] + adp c ADP C10H12N5O10P2 [cytosol] + h c H+ [cytosol] + sula c Sulfoacetate C2H2O5S [cytosol]

227. atp c+cd2 c+h2o c→adp c+h c+pi c+cd2 e (CD2abc1__cytop), EC 3.6.3.3, 3.6.3.46
   cd2 c Cadmium [cytosol] + atp c ATP C10H12N5O13P3 [cytosol] + h2o c H2O H2O [cytosol] => pi c Phosphate [cytosol] + adp c ADP C10H12N5O10P2 [cytosol] + h c H+ [cytosol] + cd2 e Cadmium [extracellular space]
   Genes: NP_217460 or NP_218162 or NP_215699 or NP_215778

228. tmp_e⇌ (EX_tmp_e__cytop)
   tmp e Trimetaphosphate P3O9 [extracellular space] => tmp_e_Trimetaphosphate P3O9_P3O9 [outside]

229. 10fthf c⇌10fthf h (10FTHFtc__cytop)
   10fthf c 10-Formyltetrahydrofolate [cytosol] <=> 10fthf h 10-Formyltetrahydrofolate [chloroplast]

230. dag pf 20 4 16 0 c⇌dag pf 20 4 16 0 g (dag_pf_20_4_16_0tg__cytop)
   dag pf 20 4 16 0 c Diacylglycerol(plasmodium,C20:4,C16:0) [cytosol] <=> dag pf 20 4 16 0 g Diacylglycerol(plasmodium,C20:4,C16:0) [golgi apparatus]

231. h2o2_e⇌ (EX_h2o2_e__cytop)
   h2o2_e_Hydrogen peroxide_H2O2 [outside] => h2o2 e Hydrogen peroxide [extracellular space]

232. co2 c⇌co2 m (CO2tm__cytop)
   co2 c CO2 CO2 [cytosol] <=> co2 m CO2 CO2 [mitochondria]

233. pnto R e⇌pnto R c (PNTOte__cytop)
   pnto R e (R)-Pantothenate [extracellular space] <=> pnto R c (R)-Pantothenate [cytosol]

234. pe pf 18 1 18 1 r⇌pe pf 18 1 18 1 c (PEt_18_1_18_1__cytop)
   pe pf 18 1 18 1 r Phosphatidyl ethanolamine(plasmodium,C18:1,C18:1) [endoplasmic reticulum] <=> pe pf 18 1 18 1 c Phosphatidyl ethanolamine(plasmodium,C18:1,C18:1) [cytosol]

235. pglyc pf 16 0 18 1 c⇌pglyc pf 16 0 18 1 m (PGLYCpftm__cytop)
   pglyc pf 16 0 18 1 c Phosphatidyl glycerol(plasmodium) [cytosol] <=> pglyc pf 16 0 18 1 m Phosphatidyl glycerol(plasmodium) [mitochondria]

236. atp c+h2o c+lcts e→adp c+h c+lcts c+pi c (LCTSabc__cytop)
   atp c ATP C10H12N5O13P3 [cytosol] + h2o c H2O H2O [cytosol] + lcts e Lactose C12H22O11 [extracellular space] => lcts c Lactose C12H22O11 [cytosol] + pi c Phosphate [cytosol] + adp c ADP C10H12N5O10P2 [cytosol] + h c H+ [cytosol]

237. ala L gln L e⇌ (EX_ala_L_gln__L_e__cytop)
   ala L gln L e Ala Gln C8H15N3O4 [extracellular space] => ala_L_gln__L_e_Ala Gln C8H15N3O4_C8H15N3O4 [outside]

238. pheme m⇌pheme c (PHEMEtm__cytop)
   pheme m Protoheme C34H30FeN4O4 [mitochondria] <=> pheme c Protoheme C34H30FeN4O4 [cytosol]

239. ttdca h⇌ttdca c (FAC140t_c__cytop)
   ttdca h Tetradecanoate (n-C14:0) [chloroplast] <=> ttdca c Tetradecanoate (n-C14:0) [cytosol]

240. ttdca e⇌ttdca c (TTDCAtr__cytop)
   ttdca e Tetradecanoate (n-C14:0) [extracellular space] <=> ttdca c Tetradecanoate (n-C14:0) [cytosol]

241. glyc c⇌glyc e (GLYCt__cytop)
   glyc c Glycerol [cytosol] <=> glyc e Glycerol [extracellular space]

242. atp c+h2o c+ala L asp L e→adp c+h c+pi c+ala L asp L c (DIPEPabc1__cytop)
   atp c ATP C10H12N5O13P3 [cytosol] + h2o c H2O H2O [cytosol] + ala L asp L e Ala L asp L C7H11N2O5 [extracellular space] => pi c Phosphate [cytosol] + adp c ADP C10H12N5O10P2 [cytosol] + h c H+ [cytosol] + ala L asp L c Ala L asp L C7H11N2O5 [cytosol]

243. lgn_e⇌ (EX_lgn_e__cytop)
   lgn e Lignoceric acid or tetracosanoicacid C24:0 [extracellular space] <=> lgn_e_Lignoceric acid or tetracosanoicacid C24:0_C24H47O2 [outside]

244. 4hba e⇌4hba c (4HBAt__cytop)
   4hba e 4-Hydroxy-benzyl alcohol [extracellular space] <=> 4hba c 4-Hydroxy-benzyl alcohol [cytosol]

245. no_c⇌ (SK_no_c__cytop)
   no c Nitric oxide [cytosol] <=> no_c_Nitric oxide_NO [outside]

246. ump_e⇌ (EX_ump_e__cytop)
   ump e UMP C9H11N2O9P [extracellular space] => ump_e_UMP C9H11N2O9P_C9H11N2O9P [outside]

247. mi13456p_c⇌ (DM_mi13456p_c__cytop)
   mi13456p c 1D myo Inositol 1 3 4 5 6 pentakisphosphate C6H7O21P5 [cytosol] => mi13456p_c_1D myo Inositol 1 3 4 5 6 pentakisphosphate C6H7O21P5_C6H7O21P5 [outside]

248. h2o c⇌h2o m (H2Otm__cytop)
   h2o c H2O H2O [cytosol] <=> h2o m H2O H2O [mitochondria]

249. 2hxmp_e⇌ (EX_2hxmp_e__cytop)
   2hxmp e 2 Hydroxymethyl phenol C7H8O2 [extracellular space] => 2hxmp_e_2 Hydroxymethyl phenol C7H8O2_C7H8O2 [outside]

250. atp c+h2o c+arab L e→adp c+arab L c+h c+pi c (ARBabc__cytop), EC 3.6.3.17
   arab L e L-Arabinose [extracellular space] + atp c ATP C10H12N5O13P3 [cytosol] + h2o c H2O H2O [cytosol] => pi c Phosphate [cytosol] + adp c ADP C10H12N5O10P2 [cytosol] + h c H+ [cytosol] + arab L c L-Arabinose [cytosol]

251. abt L e⇌ (EX_abt__L_e__cytop)
   abt L e L Arabinitol C5H12O5 [extracellular space] => abt__L_e_L Arabinitol C5H12O5_C5H12O5 [outside]

252. dolp12 c⇌dolp12 r (DOLP12ter__cytop)
   dolp12 c Dolichol(12subunits)phosphate [cytosol] <=> dolp12 r Dolichol(12subunits)phosphate [endoplasmic reticulum]

253. atp c+h2o c+ptrc e→adp c+h c+pi c+ptrc c (PTRCabc__cytop), EC 3.6.3.31
   ptrc e Putrescine [extracellular space] + atp c ATP C10H12N5O13P3 [cytosol] + h2o c H2O H2O [cytosol] => pi c Phosphate [cytosol] + adp c ADP C10H12N5O10P2 [cytosol] + h c H+ [cytosol] + ptrc c Putrescine [cytosol]

254. fe2_e⇌ (EX_fe2_e__cytop)
   fe2 e Fe2+ mitochondria [extracellular space] <=> fe2_e_Fe2+ mitochondria_Fe [outside]

255. bilea_e⇌ (EX_bilea_e__cytop)
   bilea e Bile acid C24H39O5 [extracellular space] => bilea_e_Bile acid C24H39O5_C24H39O5 [outside]

256. acetone c→acetone e (ACEt__cytop)
   acetone c Acetone [cytosol] => acetone e Acetone [extracellular space]

257. dag pf 16 0 20 4 c⇌dag pf 16 0 20 4 g (dag_pf_16_0_20_4tg__cytop)
   dag pf 16 0 20 4 c Diacylglycerol(plasmodium,C16:0,C20:4) [cytosol] <=> dag pf 16 0 20 4 g Diacylglycerol(plasmodium,C16:0,C20:4) [golgi apparatus]

258. lgn e⇌lgn c (LIGNOt2__cytop)
   lgn e Lignoceric acid or tetracosanoicacid C24:0 [extracellular space] <=> lgn c Lignoceric acid or tetracosanoicacid C24:0 [cytosol]

259. 3amba_e⇌ (EX_3amba_e__cytop)
   3amba e 3 aminobutanoic acid C4H9NO2 [extracellular space] => 3amba_e_3 aminobutanoic acid C4H9NO2_C4H9NO2 [outside]

260. mops_e⇌ (EX_mops_e__cytop)
   mops e MOPS C7H14NO4S [extracellular space] => mops_e_MOPS C7H14NO4S_C7H14NO4S [outside]

261. h2o_e⇌ (EX_h2o_e__cytop)
   h2o e H2O H2O [extracellular space] <=> h2o_e_H2O H2O_H2O [outside]

262. urate_e⇌ (EX_urate_e__cytop)
   urate e Urate C5H4N4O3 [extracellular space] <=> urate_e_Urate C5H4N4O3_C5H4N4O3 [outside]

263. salcn_e⇌ (EX_salcn_e__cytop)
   salcn e Salicin C13H18O7 [extracellular space] => salcn_e_Salicin C13H18O7_C13H18O7 [outside]

264. thym_e⇌ (EX_thym_e__cytop)
   thym e Thymine C5H6N2O2 [extracellular space] => thym_e_Thymine C5H6N2O2_C5H6N2O2 [outside]

265. 4hbz c⇌4hbz m (4HBZtm__cytop)
   4hbz c 4-Hydroxybenzoate [cytosol] <=> 4hbz m 4-Hydroxybenzoate [mitochondria]

266. man1p_e⇌ (EX_man1p_e__cytop)
   man1p e D-Mannose 1-phosphate [extracellular space] => man1p_e_D-Mannose 1-phosphate_C6H11O9P [outside]

267. madg_e⇌ (EX_madg_e__cytop)
   madg e Alpha Methyl D glucoside C7H14O6 [extracellular space] => madg_e_Alpha Methyl D glucoside C7H14O6_C7H14O6 [outside]

268. atp c+h2o c+gly glu L e→adp c+h c+pi c+gly glu L c (DIPEPabc10__cytop)
   gly_glu__L_e_Gly glu L C7H11N2O5 [extracellular space] + atp c ATP C10H12N5O13P3 [cytosol] + h2o c H2O H2O [cytosol] => pi c Phosphate [cytosol] + adp c ADP C10H12N5O10P2 [cytosol] + h c H+ [cytosol] + gly glu L c Gly glu L C7H11N2O5 [cytosol]

269. tmam e⇌tmam c (TMAMt__cytop)
   tmam e Trimethylamine [extracellular space] <=> tmam c Trimethylamine [cytosol]

270. pe pf 18 2 18 2 r⇌pe pf 18 2 18 2 c (PEt_18_2_18_2__cytop)
   pe pf 18 2 18 2 r Phosphatidyl ethanolamine(plasmodium,C18:2,C18:2) [endoplasmic reticulum] <=> pe pf 18 2 18 2 c Phosphatidyl ethanolamine(plasmodium,C18:2,C18:2) [cytosol]

271. subtilisin_e⇌ (EX_subtilisin_e__cytop)
   subtilisin e Mature Bacillus subtilis subtilisin C1588H2486N436O518S6 [extracellular space] => subtilisin_e_Mature Bacillus subtilis subtilisin C1588H2486N436O518S6_C1588H2486N436O518S6 [outside]

272. hexs_e⇌ (EX_hexs_e__cytop)
   hexs e Hexanesulfonate C6H13O3S [extracellular space] => hexs_e_Hexanesulfonate C6H13O3S_C6H13O3S [outside]

273. succ m⇌succ c (SUCCtmt__cytop)
   succ m Succinate [mitochondria] <=> succ c Succinate [cytosol]

274. succ e⇌succ c (SUCCt__cytop)
   succ e Succinate [extracellular space] <=> succ c Succinate [cytosol]

275. lipoate e⇌lipoate c (LIPOt__cytop)
   lipoate e Lipoate [extracellular space] <=> lipoate c Lipoate [cytosol]

276. lipoate c⇌lipoate m (LIPOtm__cytop)
   lipoate c Lipoate [cytosol] <=> lipoate m Lipoate [mitochondria]

277. atp_e⇌ (EX_atp_e__cytop)
   atp e ATP C10H12N5O13P3 [extracellular space] <=> atp_e_ATP C10H12N5O13P3_C10H12N5O13P3 [outside]

278. cdpg_e⇌ (EX_cdpg_e__cytop)
   cdpg e Cyclic 2,3-bisphospho-D-glycerate [extracellular space] => cdpg_e_Cyclic 2,3-bisphospho-D-glycerate_C12H21N3O13P2 [outside]

279. glycogen e→glycogen c (GLYCOGENt__cytop)
   glycogen e Glycogen C6H10O5 [extracellular space] => glycogen c Glycogen C6H10O5 [cytosol]

280. orn L e⇌ (EX_orn__L_e__cytop)
   orn L e L Ornithine C5H13N2O2 [extracellular space] => orn__L_e_L Ornithine C5H13N2O2_C5H13N2O2 [outside] Closed in the default model.

281. dag pf 20 4 18 0 c⇌dag pf 20 4 18 0 g (dag_pf_20_4_18_0tg__cytop)
   dag pf 20 4 18 0 c Diacylglycerol(plasmodium,C20:4,C18:0) [cytosol] <=> dag pf 20 4 18 0 g Diacylglycerol(plasmodium,C20:4,C18:0) [golgi apparatus]

282. arachd e⇌arachd c (ARACHDt2__cytop)
   arachd e Arachidonic acid [extracellular space] <=> arachd c Arachidonic acid [cytosol]

283. pchol pf 18 1 18 2 c⇌pchol pf 18 1 18 2 g (pchol_pf_18_1_18_2tg__cytop)
   pchol pf 18 1 18 2 c Phosphatidyl choline(plasmodium,C18:1,C18:2) [cytosol] <=> pchol pf 18 1 18 2 g Phosphatidyl choline(plasmodium,C18:1,C18:2) [golgi apparatus]

284. taur_e⇌ (EX_taur_e__cytop)
   taur e Taurine C2H7NO3S [extracellular space] => taur_e_Taurine C2H7NO3S_C2H7NO3S [outside]

285. dag pf 18 0 16 0 c⇌dag pf 18 0 16 0 g (dag_pf_18_0_16_0tg__cytop)
   dag pf 18 0 16 0 c Diacylglycerol(plasmodium,C18:0,C16:0) [cytosol] <=> dag pf 18 0 16 0 g Diacylglycerol(plasmodium,C18:0,C16:0) [golgi apparatus]

286. dmpp h⇌dmpp c (DMPPth__cytop)
   dmpp h Dimethylallyl diphosphate [chloroplast] <=> dmpp c Dimethylallyl diphosphate [cytosol]

287. 5mdr1p_c⇌ (DM_5mdr1p_c__cytop)
   5mdr1p c 5-Methylthio-5-deoxy-D-ribose 1-phosphate [cytosol] => 5mdr1p_c_5-Methylthio-5-deoxy-D-ribose 1-phosphate_C6H11O7PS [outside]

288. atp c+h2o c+gly asp L e→adp c+h c+pi c+gly asp L c (DIPEPabc13__cytop)
   gly asp L e Gly asp L C6H9N2O5 [extracellular space] + atp c ATP C10H12N5O13P3 [cytosol] + h2o c H2O H2O [cytosol] => pi c Phosphate [cytosol] + adp c ADP C10H12N5O10P2 [cytosol] + h c H+ [cytosol] + gly asp L c Gly asp L C6H9N2O5 [cytosol]

289. atp c+h2o c+glu L e→adp c+glu L c+h c+pi c (GLUabc__cytop), EC 3.6.3.21
   glu L e L-Glutamate [extracellular space] + atp c ATP C10H12N5O13P3 [cytosol] + h2o c H2O H2O [cytosol] => pi c Phosphate [cytosol] + adp c ADP C10H12N5O10P2 [cytosol] + h c H+ [cytosol] + glu L c L-Glutamate [cytosol]
   Genes: NP_216361 or YP_177727 or NP_216112 or NP_218185

290. dag pf 18 0 18 1 c⇌dag pf 18 0 18 1 g (dag_pf_18_0_18_1tg__cytop)
   dag pf 18 0 18 1 c Diacylglycerol(plasmodium,C18:0,C18:1) [cytosol] <=> dag pf 18 0 18 1 g Diacylglycerol(plasmodium,C18:0,C18:1) [golgi apparatus]

291. sel e⇌sel c (SELt__cytop)
   sel e Selenate [extracellular space] <=> sel c Selenate [cytosol]

292. escul e→escul c (ESCULt__cytop)
   escul e Esculin [extracellular space] => escul c Esculin [cytosol]

293. ala L his L e⇌ (EX_ala_L_his__L_e__cytop)
   ala L his L e Ala His C9H14N4O3 [extracellular space] => ala_L_his__L_e_Ala His C9H14N4O3_C9H14N4O3 [outside]

294. co1dam_e⇌ (EX_co1dam_e__cytop)
   co1dam e Cob(I)yrinate a,c diamide [extracellular space] => co1dam_e_Cob(I)yrinate a,c diamide_C62H89CoN13O14P [outside]

295. gthrd e⇌gthrd c (GTHRDt2__cytop)
   gthrd e Reduced glutathione [extracellular space] <=> gthrd c Reduced glutathione [cytosol]

296. gthrd c⇌gthrd m (GTHRDtm__cytop)
   gthrd c Reduced glutathione [cytosol] <=> gthrd m Reduced glutathione [mitochondria]

297. malt_e⇌ (EX_malt_e__cytop)
   malt e Maltose C12H22O11 [extracellular space] => malt_e_Maltose C12H22O11_C12H22O11 [outside]

298. cholp c⇌cholp g (CHOLPtg__cytop)
   cholp c Choline phosphate C5H13NO4P [cytosol] <=> cholp g Choline phosphate C5H13NO4P [golgi apparatus]

299. gal bD e⇌ (EX_gal_bD_e__cytop)
   gal bD e Beta D-Galactose [extracellular space] => gal_bD_e_Beta D-Galactose_C6H12O6 [outside]

300. dag pf 16 0 18 0 c⇌dag pf 16 0 18 0 g (dag_pf_16_0_18_0tg__cytop)
   dag pf 16 0 18 0 c Diacylglycerol(plasmodium,C16:0,C18:0) [cytosol] <=> dag pf 16 0 18 0 g Diacylglycerol(plasmodium,C16:0,C18:0) [golgi apparatus]

301. Larab_e⇌ (EX_Larab_e__cytop)
   Larab e Alpha L Arabinan C15H24O12 [extracellular space] => Larab_e_Alpha L Arabinan C15H24O12_C15H24O12 [outside]

302. atp c+h2o c+phe L e→adp c+h c+phe L c+pi c (PHEabc__cytop)
   atp c ATP C10H12N5O13P3 [cytosol] + h2o c H2O H2O [cytosol] + phe L e L-Phenylalanine [extracellular space] => pi c Phosphate [cytosol] + adp c ADP C10H12N5O10P2 [cytosol] + h c H+ [cytosol] + phe L c L-Phenylalanine [cytosol]
   Genes: NP_216361 or YP_177727 or NP_216112 or NP_218185

303. atp c+h2o c+malttr e→adp c+h c+malttr c+pi c (MALTTRabc__cytop)
   malttr e Maltotriose C18H32O16 [extracellular space] + atp c ATP C10H12N5O13P3 [cytosol] + h2o c H2O H2O [cytosol] => pi c Phosphate [cytosol] + adp c ADP C10H12N5O10P2 [cytosol] + h c H+ [cytosol] + malttr c Maltotriose C18H32O16 [cytosol]

304. g1p_e⇌ (EX_g1p_e__cytop)
   g1p e D-Glucose 1-phosphate [extracellular space] => g1p_e_D-Glucose 1-phosphate_C6H11O9P [outside]

305. adp c⇌adp h (ADPtc__cytop)
   adp c ADP C10H12N5O10P2 [cytosol] <=> adp h ADP C10H12N5O10P2 [chloroplast]

306. urea e⇌urea c (UREAt__cytop)
   urea e Urea CH4N2O [extracellular space] <=> urea c Urea CH4N2O [cytosol]

307. atp c+h2o c+L alagly e→adp c+h c+pi c+L alagly c (DIPEPabc4__cytop)
   L alagly e L alanylglycine C5H10N2O3 [extracellular space] + atp c ATP C10H12N5O13P3 [cytosol] + h2o c H2O H2O [cytosol] => pi c Phosphate [cytosol] + adp c ADP C10H12N5O10P2 [cytosol] + h c H+ [cytosol] + L alagly c L alanylglycine C5H10N2O3 [cytosol]

308. o2 c⇌o2 h (O2thr__cytop)
   o2 c O2 O2 [cytosol] <=> o2 h O2 O2 [chloroplast]

309. gly pro L e⇌ (EX_gly_pro__L_e__cytop)
   gly pro L e Gly pro L C7H12N2O3 [extracellular space] => gly_pro__L_e_Gly pro L C7H12N2O3_C7H12N2O3 [outside]

310. ival c→ival e (IVALt__cytop)
   ival c Isovalerate [cytosol] => ival e Isovalerate [extracellular space]

311. amylase_e⇌ (EX_amylase_e__cytop)
   amylase e Mature Bacillus subtilis amylase C3040H4569N861O981S11 [extracellular space] => amylase_e_Mature Bacillus subtilis amylase C3040H4569N861O981S11_C3040H4569N861O981S11 [outside]

312. dol11manp c→dol11manp r (DOL11MANPter__cytop)
   dol11manp c Dolichylphosphate(11subunits)D-mannose [cytosol] => dol11manp r Dolichylphosphate(11subunits)D-mannose [endoplasmic reticulum]

313. 4abz c←4abz e (4ABZt__cytop)
   4abz e 4-Aminobenzoate [extracellular space] => 4abz c 4-Aminobenzoate [cytosol]

314. amet c⇌amet h (AMETt_h__cytop)
   amet c S-Adenosyl-L-methionine [cytosol] <=> amet h S-Adenosyl-L-methionine [chloroplast]

315. dag pf 18 1 18 0 c⇌dag pf 18 1 18 0 g (dag_pf_18_1_18_0tg__cytop)
   dag pf 18 1 18 0 c Diacylglycerol(plasmodium,C18:1,C18:0) [cytosol] <=> dag pf 18 1 18 0 g Diacylglycerol(plasmodium,C18:1,C18:0) [golgi apparatus]

316. dag pf 18 2 18 2 r⇌dag pf 18 2 18 2 c (dag_pf_18_2_18_2_tr__cytop)
   dag pf 18 2 18 2 r Diacylglycerol(plasmodium,C18:2,C18:2) [endoplasmic reticulum] <=> dag pf 18 2 18 2 c Diacylglycerol(plasmodium,C18:2,C18:2) [cytosol]

317. dag pf 18 2 18 2 c⇌dag pf 18 2 18 2 g (dag_pf_18_2_18_2tg__cytop)
   dag pf 18 2 18 2 c Diacylglycerol(plasmodium,C18:2,C18:2) [cytosol] <=> dag pf 18 2 18 2 g Diacylglycerol(plasmodium,C18:2,C18:2) [golgi apparatus]

318. thymd_e⇌ (EX_thymd_e__cytop)
   thymd e Thymidine C10H14N2O5 [extracellular space] => thymd_e_Thymidine C10H14N2O5_C10H14N2O5 [outside]

319. atp c+h2o c+rib D e→adp c+h c+pi c+rib D c (RIBabc__cytop), EC 3.6.3.17
   rib D e D-Ribose [extracellular space] + atp c ATP C10H12N5O13P3 [cytosol] + h2o c H2O H2O [cytosol] => pi c Phosphate [cytosol] + adp c ADP C10H12N5O10P2 [cytosol] + h c H+ [cytosol] + rib D c D-Ribose [cytosol]

320. 3amp_e⇌ (EX_3amp_e__cytop)
   3amp e 3 AMP C10H12N5O7P [extracellular space] => 3amp_e_3 AMP C10H12N5O7P_C10H12N5O7P [outside]

321. dag pf 20 4 20 4 c⇌dag pf 20 4 20 4 g (dag_pf_20_4_20_4tg__cytop)
   dag pf 20 4 20 4 c Diacylglycerol(plasmodium,C20:4,C20:4) [cytosol] <=> dag pf 20 4 20 4 g Diacylglycerol(plasmodium,C20:4,C20:4) [golgi apparatus]

322. atp c+h2o c+his L e→adp c+h c+his L c+pi c (HISabc__cytop), EC 3.6.3.21
   his L e L-Histidine [extracellular space] + atp c ATP C10H12N5O13P3 [cytosol] + h2o c H2O H2O [cytosol] => pi c Phosphate [cytosol] + adp c ADP C10H12N5O10P2 [cytosol] + h c H+ [cytosol] + his L c L-Histidine [cytosol]
   Genes: NP_216361 or YP_177727 or NP_216112 or NP_218185

323. atp c+h2o c+gly e→adp c+gly c+h c+pi c (GLYabc__cytop)
   gly e Glycine [extracellular space] + atp c ATP C10H12N5O13P3 [cytosol] + h2o c H2O H2O [cytosol] => pi c Phosphate [cytosol] + adp c ADP C10H12N5O10P2 [cytosol] + h c H+ [cytosol] + gly c Glycine [cytosol]
   Genes: NP_216361 or YP_177727 or NP_216112 or NP_218185

324. h2o c⇌h2o g (H2Otg__cytop)
   h2o c H2O H2O [cytosol] <=> h2o g H2O H2O [golgi apparatus]

325. Lpipecol e⇌Lpipecol c (Lpipecolt__cytop)
   Lpipecol e L-pipecolic acid; piperidine-2-carboxylic acid [extracellular space] <=> Lpipecol c L-pipecolic acid; piperidine-2-carboxylic acid [cytosol]

326. arsni2 c→arsni2 e (ARSt1__cytop)
   arsni2_c_Arsenite AsH3O3 [cytosol] => arsni2_e_Arsenite AsH3O3 [extracellular space]
   Genes: NP_216891 or YP_009030046 or NP_217252

327. dag pf 18 2 20 4 c⇌dag pf 18 2 20 4 g (dag_pf_18_2_20_4tg__cytop)
   dag pf 18 2 20 4 c Diacylglycerol(plasmodium,C18:2,C20:4) [cytosol] <=> dag pf 18 2 20 4 g Diacylglycerol(plasmodium,C18:2,C20:4) [golgi apparatus]

328. o2 e⇌o2 c (O2t__cytop)
   o2 e O2 O2 [extracellular space] <=> o2 c O2 O2 [cytosol]

329. glyclt_e⇌ (EX_glyclt_e__cytop)
   glyclt e Glycolate C2H3O3 [extracellular space] => glyclt_e_Glycolate C2H3O3_C2H3O3 [outside]

330. amet c⇌amet g (AMETtg__cytop)
   amet c S-Adenosyl-L-methionine [cytosol] <=> amet g S-Adenosyl-L-methionine [golgi apparatus]

331. gacpail pf 18 0 18 1 16 0 c→gacpail pf 18 0 18 1 16 0 r (GACPAIL_18_0_18_1_16_0ter__cytop)
   gacpail pf 18 0 18 1 16 0 c Glucosaminyl-acylphosphatidyl inositol(plasmodium,C18:0,C18:1,inositol-C16:0) [cytosol] => gacpail pf 18 0 18 1 16 0 r Glucosaminyl-acylphosphatidyl inositol(plasmodium,C18:0,C18:1,inositol-C16:0) [endoplasmic reticulum]

332. lcts_e⇌ (EX_lcts_e__cytop)
   lcts e Lactose C12H22O11 [extracellular space] => lcts_e_Lactose C12H22O11_C12H22O11 [outside]

333. ocdca_e⇌ (EX_ocdca_e__cytop)
   ocdca e Octadecanoate (n-C18:0) [extracellular space] => ocdca_e_Octadecanoate (n-C18:0)_C18H35O2 [outside]

334. ocdcea e⇌ocdcea c (OCDCEAt__cytop)
   ocdcea e Octadecenoate (n-C18:1) [extracellular space] <=> ocdcea c Octadecenoate (n-C18:1) [cytosol]

335. pchol pf 16 0 18 2 c⇌pchol pf 16 0 18 2 g (pchol_pf_16_0_18_2tg__cytop)
   pchol pf 16 0 18 2 c Phosphatidyl choline(plasmodium,C16:0,C18:2) [cytosol] <=> pchol pf 16 0 18 2 g Phosphatidyl choline(plasmodium,C16:0,C18:2) [golgi apparatus]

336. atp c+h2o c+cyst L e→adp c+cyst L c+h c+pi c (CYSTabc__cytop)
   cyst L e L-Cystathionine [extracellular space] + atp c ATP C10H12N5O13P3 [cytosol] + h2o c H2O H2O [cytosol] => pi c Phosphate [cytosol] + adp c ADP C10H12N5O10P2 [cytosol] + h c H+ [cytosol] + cyst L c L-Cystathionine [cytosol]

337. dxyl5p_c⇌ (SK_dxyl5p_c__cytop)
   dxyl5p c 1-deoxy-D-xylulose 5-phosphate [cytosol] <=> dxyl5p_c_1-deoxy-D-xylulose 5-phosphate_C5H9O7P [outside]

338. akg e⇌akg c (AKGt__cytop)
   akg e 2-Oxoglutarate [extracellular space] <=> akg c 2-Oxoglutarate [cytosol]

339. akg c⇌akg h (AKGtc__cytop)
   akg c 2-Oxoglutarate [cytosol] <=> akg h 2-Oxoglutarate [chloroplast]

340. dag pf 20 4 18 2 c⇌dag pf 20 4 18 2 g (dag_pf_20_4_18_2tg__cytop)
   dag pf 20 4 18 2 c Diacylglycerol(plasmodium,C20:4,C18:2) [cytosol] <=> dag pf 20 4 18 2 g Diacylglycerol(plasmodium,C20:4,C18:2) [golgi apparatus]

341. atp c+h2o c+asn L e→adp c+asn L c+h c+pi c (ASNabc__cytop)
   asn L e L-Asparagine [extracellular space] + atp c ATP C10H12N5O13P3 [cytosol] + h2o c H2O H2O [cytosol] => pi c Phosphate [cytosol] + adp c ADP C10H12N5O10P2 [cytosol] + h c H+ [cytosol] + asn L c L-Asparagine [cytosol]
   Genes: NP_216361 or YP_177727 or NP_216112 or NP_218185

342. pail345p pf 18 0 18 1 c⇌ (DM_pail345p_pf_18_0_18_1_c__cytop)
   pail345p pf 18 0 18 1 c Phosphatidylinositol 3,4,5-trisphosphate(plasmodium,C18:0,C18:1) [cytosol] => pail345p_pf_18_0_18_1_c_Phosphatidylinositol 3,4,5-trisphosphate(plasmodium,C18:0,C18:1)_C45H81O22P4 [outside]

343. atp c+h2o c+glyb e→adp c+glyb c+h c+pi c (GLYBabc__cytop)
   glyb e Glycine betaine [extracellular space] + atp c ATP C10H12N5O13P3 [cytosol] + h2o c H2O H2O [cytosol] => pi c Phosphate [cytosol] + adp c ADP C10H12N5O10P2 [cytosol] + h c H+ [cytosol] + glyb c Glycine betaine [cytosol]

344. isobuta c→isobuta e (IBUTt__cytop)
   isobuta c Isobutyric acid [cytosol] => isobuta e Isobutyric acid [extracellular space]

345. isobuta_e⇌ (EX_isobuta_e__cytop)
   isobuta e Isobutyric acid [extracellular space] => isobuta_e_Isobutyric acid_C4H8O2 [outside]

346. m2but c→m2but e (M2Bt__cytop)
   m2but c 2-Methylbutyric acid [cytosol] => m2but e 2-Methylbutyric acid [extracellular space]

347. m2but_e⇌ (EX_m2but_e__cytop)
   m2but e 2-Methylbutyric acid [extracellular space] => m2but_e_2-Methylbutyric acid_C5H10O2 [outside]

348. h2o c⇌h2o l (H2Otly__cytop)
   h2o c H2O H2O [cytosol] <=> h2o l H2O H2O [lysosome]

349. g3p_e⇌ (EX_g3p_e__cytop)
   g3p e Glyceraldehyde 3-phosphate [extracellular space] => g3p_e_Glyceraldehyde 3-phosphate_C3H9O6P [outside]

350. atp c+h2o c+lys L e→adp c+h c+lys L c+pi c (LYSabc__cytop), EC 3.6.3.21
   lys L e L-Lysine [extracellular space] + atp c ATP C10H12N5O13P3 [cytosol] + h2o c H2O H2O [cytosol] => pi c Phosphate [cytosol] + adp c ADP C10H12N5O10P2 [cytosol] + h c H+ [cytosol] + lys L c L-Lysine [cytosol]
   Genes: NP_216361 or YP_177727 or NP_216112 or NP_218185

351. lac D h⇌lac D c (D_LACtc__cytop)
   lac D h D-Lactate [chloroplast] <=> lac D c D-Lactate [cytosol]

352. prolb_e⇌ (EX_prolb_e__cytop)
   prolb e Proline betaine C7H13NO2 [extracellular space] => prolb_e_Proline betaine C7H13NO2_C7H13NO2 [outside]

353. ocdcea_e⇌ (EX_ocdcea_e__cytop)
   ocdcea e Octadecenoate (n-C18:1) [extracellular space] => ocdcea_e_Octadecenoate (n-C18:1)_C18H33O2 [outside] Closed in the default model.

354. m4po c→m4po e (M4POt__cytop)
   m4po c 4-methylphenol [cytosol] => m4po e 4-methylphenol [extracellular space]

355. gly gln L e⇌ (EX_gly_gln__L_e__cytop)
   gly gln L e Gly Gln C7H13N3O4 [extracellular space] => gly_gln__L_e_Gly Gln C7H13N3O4_C7H13N3O4 [outside]

356. dag pf 18 2 18 1 c⇌dag pf 18 2 18 1 g (dag_pf_18_2_18_1tg__cytop)
   dag pf 18 2 18 1 c Diacylglycerol(plasmodium,C18:2,C18:1) [cytosol] <=> dag pf 18 2 18 1 g Diacylglycerol(plasmodium,C18:2,C18:1) [golgi apparatus]

357. 3cmp_e⇌ (EX_3cmp_e__cytop)
   3cmp e 3 CMP C9H12N3O8P [extracellular space] => 3cmp_e_3 CMP C9H12N3O8P_C9H12N3O8P [outside]

358. slnt e→slnt c (SELTt__cytop)
   slnt e Selenite [extracellular space] => slnt c Selenite [cytosol]

359. o2 c⇌o2 m (O2tm__cytop)
   o2 c O2 O2 [cytosol] <=> o2 m O2 O2 [mitochondria]

360. nadh c→nadh h (NADHth__cytop)
   nadh c Nicotinamide adenine dinucleotide - reduced [cytosol] => nadh h Nicotinamide adenine dinucleotide - reduced [chloroplast]

361. ppa e→ppa c (PPAtr__cytop)
   ppa e Propionate (n-C3:0) [extracellular space] => ppa c Propionate (n-C3:0) [cytosol]

362. dtbt e→dtbt c+h c (DTBTt__cytop)
   dtbt e Dethiobiotin [extracellular space] => h c H+ [cytosol] + dtbt c Dethiobiotin [cytosol]

363. met L ala L e⇌ (EX_met_L_ala__L_e__cytop)
   met L ala L e Met L ala L C8H16N2O3S [extracellular space] => met_L_ala__L_e_Met L ala L C8H16N2O3S_C8H16N2O3S [outside]

364. xolest 16 0 c→xolest 16 0 e (XOLESte_16_0__cytop)
   xolest 16 0 c (chole)sterol ester [cytosol] => xolest 16 0 e (chole)sterol ester [extracellular space]

365. dag pf 18 1 20 4 c⇌dag pf 18 1 20 4 g (dag_pf_18_1_20_4tg__cytop)
   dag pf 18 1 20 4 c Diacylglycerol(plasmodium,C18:1,C20:4) [cytosol] <=> dag pf 18 1 20 4 g Diacylglycerol(plasmodium,C18:1,C20:4) [golgi apparatus]